One subsystem of SRR9222438.asm1 (Gibbons-Lab/2021_microbiome_course_data), a genome-scale metabolic model of an organism or community that the file does not name: 43 reactions and 25 genes.
The model file names no subsystems; reactions are grouped by the subsystem or pathway that their identifiers have in BiGG, VMH, KEGG or MetaCyc, so a group may be only a fragment of its pathway.

1. 3-hydroxyacyl-[acyl-carrier-protein] dehydratase (n-C8:0), EC 2.3.1.-, 2.3.1.85, 2.3.1.86, 4.2.1.58, 4.2.1.59, 4.2.1.61
   (R)-3-Hydroxyoctanoyl-[acyl-carrier protein] -> H2O + Trans-Oct-2-enoyl-[acyl-carrier protein]  (cytosol)
   Genes: k141_13_58
   KEGG R04537; MetaNetX MNXR94888

2. Enoyl-[acyl-carrier-protein] reductase (NADH) (n-C8:0), EC 2.3.1.-
   H+ + NADH + Trans-Oct-2-enoyl-[acyl-carrier protein] -> NAD+ + Octanoyl-ACP (n-C8:0ACP)  (cytosol)
   Genes: k141_43_209
   MetaNetX MNXR97867

3. Fatty-acyl-ACP hydrolase, EC 3.1.2.21
   H2O + Octanoyl-ACP (n-C8:0ACP) -> Acyl carrier protein + H+ + Octanoate (n-C8:0)  (cytosol)
   MetaNetX MNXR99125

4. Acyl-[acyl-carrier-protein] synthetase  (n-C14:1), EC 6.2.1.20
   Acyl carrier protein + ATP + Tetradecenoate (n-C14:1) -> AMP + Diphosphate + Cis-tetradec-7-enoyl-[acyl-carrier protein] (n-C14:1)  (cytosol)
   Genes: k141_43_124
   MetaNetX MNXR95141

5. Fatty-acyl-ACP hydrolase, EC 3.1.2.14
   H2O + Cis-tetradec-7-enoyl-[acyl-carrier protein] (n-C14:1) -> Acyl carrier protein + H+ + Tetradecenoate (n-C14:1)  (cytosol)
   Genes: k141_50_40
   MetaNetX MNXR99093

6. Acyl-[acyl-carrier-protein] synthetase  (n-C16:1)
   Acyl carrier protein + ATP + Hexadecenoate (n-C16:1) -> AMP + Cis-hexadec-9-enoyl-[acyl-carrier protein] (n-C16:1) + Diphosphate  (cytosol)
   Genes: k141_43_124
   MetaNetX MNXR95143

7. Fatty-acyl-ACP hydrolase, EC 3.1.2.14
   H2O + Cis-hexadec-9-enoyl-[acyl-carrier protein] (n-C16:1) -> Acyl carrier protein + H+ + Hexadecenoate (n-C16:1)  (cytosol)
   Genes: k141_50_40
   MetaNetX MNXR99103

8. Acyl-[acyl-carrier-protein] synthetase  (n-C12:0), EC 6.2.1.
   Acyl carrier protein + ATP + Dodecanoate (n-C12:0) -> AMP + Dodecanoyl-ACP (n-C12:0ACP) + Diphosphate  (cytosol)
   Genes: k141_43_124
   MetaNetX MNXR95146

9. Fatty-acyl-ACP hydrolase, EC 3.1.2.21
   Dodecanoyl-ACP (n-C12:0ACP) + H2O -> Acyl carrier protein + Dodecanoate (n-C12:0) + H+  (cytosol)
   Genes: k141_50_40
   MetaNetX MNXR99087

10. Acyl-[acyl-carrier-protein] synthetase  (n-C8:0), EC 6.2.1.
   Acyl carrier protein + ATP + Octanoate (n-C8:0) -> AMP + Octanoyl-ACP (n-C8:0ACP) + Diphosphate  (cytosol)
   Genes: k141_43_124
   MetaNetX MNXR95148

11. D-alanine-D-alanine ligase (reversible), EC 6.3.2.4
   2 D-Alanine + ATP <-> ADP + D-Alanyl-D-alanine + H+ + Phosphate  (cytosol)
   Genes: k141_18_47
   Rhea 11224, 11225; KEGG R01150; MetaNetX MNXR95678

12. UDP-N-acetylmuramoyl-L-alanyl-D-glutamyl-meso-2,6-diaminopimeloyl-D-alanyl-D-alanine synthetase, EC 6.3.2.10
   D-Alanyl-D-alanine + ATP + UDP-N-acetylmuramoyl-L-alanyl-D-gamma-glutamyl-meso-2,6-diaminopimelate -> ADP + H+ + Phosphate + UDP-N-acetylmuramoyl-L-alanyl-D-glutamyl-meso-2,6-diaminopimeloyl-D-alanyl-D-alanine  (cytosol)
   Genes: k141_18_52
   MetaNetX MNXR105094

13. Phospho-N-acetylmuramoyl-pentapeptide-transferase (meso-2,6-diaminopimelate), EC 2.7.8.13
   Undecaprenyl phosphate + UDP-N-acetylmuramoyl-L-alanyl-D-glutamyl-meso-2,6-diaminopimeloyl-D-alanyl-D-alanine -> Undecaprenyl-diphospho-N-acetylmuramoyl-L-alanyl-D-glutamyl-meso-2,6-diaminopimeloyl-D-alanyl-D-alanine + UMP  (cytosol)
   Genes: k141_18_51
   MetaNetX MNXR102373

14. UDP-N-acetylglucosamine-N-acetylmuramyl-(pentapeptide)pyrophosphoryl-undecaprenol N-acetylglucosamine transferase, EC 2.4.1.227
   UDP-N-acetyl-D-glucosamine + Undecaprenyl-diphospho-N-acetylmuramoyl-L-alanyl-D-glutamyl-meso-2,6-diaminopimeloyl-D-alanyl-D-alanine -> H+ + Undecaprenyl-diphospho-N-acetylmuramoyl-(N-acetylglucosamine)-L-ala-D-glu-meso-2,6-diaminopimeloyl-D-ala-D-ala + UDP  (cytosol)
   Genes: k141_18_49
   Rhea 31227, 31228; KEGG R05032, R06174; MetaNetX MNXR139325

15. Fatty-acid-CoA ligase (decanoate transport via vectoral Co-A coupling)
   ATP [cytosol] + CoA [cytosol] + Decanoate (n-C10:0) [periplasm] + H+ [periplasm] -> AMP [cytosol] + Decanoyl-CoA (n-C10:0CoA) [cytosol] + H+ [cytosol] + Diphosphate [cytosol]
   Genes: k141_37_214
   MetaNetX MNXR99142

16. Fatty-acid-CoA ligase (dodecanoate transport via vectoral Co-A coupling)
   ATP [cytosol] + CoA [cytosol] + Dodecanoate (n-C12:0) [periplasm] + H+ [periplasm] -> AMP [cytosol] + Dodecanoyl-CoA (n-C12:0CoA) [cytosol] + H+ [cytosol] + Diphosphate [cytosol]
   Genes: k141_37_214
   MetaNetX MNXR99144

17. Fatty-acid-CoA thioesterase (dodecanoate), EC 3.1.2.2
   Dodecanoyl-CoA (n-C12:0CoA) + H2O -> CoA + Dodecanoate (n-C12:0) + H+  (cytosol)
   MetaNetX MNXR99128

18. Fatty-acid-CoA ligase (tetradecanoate transport via vectoral Co-A coupling)
   ATP [cytosol] + CoA [cytosol] + H+ [periplasm] + Tetradecanoate (n-C14:0) [periplasm] -> AMP [cytosol] + H+ [cytosol] + Diphosphate [cytosol] + Tetradecanoyl-CoA (n-C14:0CoA) [cytosol]
   Genes: k141_37_214
   MetaNetX MNXR99147

19. Fatty-acid-CoA thioesterase (tetradecanoate), EC 3.1.2.2
   H2O + Tetradecanoyl-CoA (n-C14:0CoA) -> CoA + H+ + Tetradecanoate (n-C14:0)  (cytosol)
   Genes: k141_13_15
   MetaNetX MNXR99129

20. Fatty-acid-CoA ligase (tetradecenoate transport via vectoral Co-A coupling)
   ATP [cytosol] + CoA [cytosol] + H+ [periplasm] + Tetradecenoate (n-C14:1) [periplasm] -> AMP [cytosol] + H+ [cytosol] + Diphosphate [cytosol] + Tetradecenoyl-CoA (n-C14:1CoA) [cytosol]
   Genes: k141_37_214
   MetaNetX MNXR99149

21. Fatty-acid-CoA ligase (hexadecanoate transport via vectoral Co-A coupling)
   ATP [cytosol] + CoA [cytosol] + H+ [periplasm] + Hexadecanoate (n-C16:0) [periplasm] -> AMP [cytosol] + H+ [cytosol] + Palmitoyl-CoA (n-C16:0CoA) [cytosol] + Diphosphate [cytosol]
   Genes: k141_37_214
   Rhea 51716, 51717; MetaNetX MNXR99155

22. Fatty-acid-CoA thioesterase (hexadecanoate), EC 3.1.2.2, 3.1.2.22
   H2O + Palmitoyl-CoA (n-C16:0CoA) -> CoA + H+ + Hexadecanoate (n-C16:0)  (cytosol)
   Genes: k141_13_15
   Rhea 16645, 16646; KEGG R01274; MetaNetX MNXR99131

23. Fatty-acid-CoA ligase (hexadecenoate transport via vectoral Co-A coupling)
   ATP [cytosol] + CoA [cytosol] + H+ [periplasm] + Hexadecenoate (n-C16:1) [periplasm] -> AMP [cytosol] + H+ [cytosol] + Hexadecenoyl-CoA (n-C16:1CoA) [cytosol] + Diphosphate [cytosol]
   Genes: k141_37_214
   MetaNetX MNXR99158

24. Fatty-acid-CoA thioesterase (hexadecenoate)
   H2O + Hexadecenoyl-CoA (n-C16:1CoA) -> CoA + H+ + Hexadecenoate (n-C16:1)  (cytosol)
   Genes: k141_13_15
   MetaNetX MNXR99132

25. Fatty-acid-CoA ligase (octadecanoate transport via vectoral Co-A coupling)
   ATP [cytosol] + CoA [cytosol] + H+ [periplasm] + Octadecanoate (n-C18:0) [periplasm] -> AMP [cytosol] + H+ [cytosol] + Diphosphate [cytosol] + Stearoyl-CoA (n-C18:0CoA) [cytosol]
   Genes: k141_37_214
   Rhea 51720, 51721; MetaNetX MNXR99167

26. Fatty-acid-CoA ligase (octadecenoate transport via vectoral Co-A coupling)
   ATP [cytosol] + CoA [cytosol] + H+ [periplasm] + Octadecenoate (n-C18:1) [periplasm] -> AMP [cytosol] + H+ [cytosol] + Octadecenoyl-CoA (n-C18:1CoA) [cytosol] + Diphosphate [cytosol]
   Genes: k141_37_214
   MetaNetX MNXR99173

27. Fatty-acid-CoA ligase (hexanoate transport via vectoral Co-A coupling)
   ATP [cytosol] + CoA [cytosol] + H+ [periplasm] + Hexanoate (n-C6:0) [periplasm] -> AMP [cytosol] + H+ [cytosol] + Hexanoyl-CoA (n-C6:0CoA) [cytosol] + Diphosphate [cytosol]
   Genes: k141_37_214
   MetaNetX MNXR99204

28. Fatty-acid-CoA ligase (octanoate transport via vectoral Co-A coupling)
   ATP [cytosol] + CoA [cytosol] + H+ [periplasm] + Octanoate (n-C8:0) [periplasm] -> AMP [cytosol] + H+ [cytosol] + Octanoyl-CoA (n-C8:0CoA) [cytosol] + Diphosphate [cytosol]
   Genes: k141_37_214
   Rhea 51824, 51825; MetaNetX MNXR99206

29. Glucosamine-1-phosphate N-acetyltransferase, EC 2.3.1.157, 2.3.1.4
   Acetyl-CoA + D-Glucosamine 1-phosphate -> N-Acetyl-D-glucosamine 1-phosphate + CoA + H+  (cytosol)
   Genes: k141_13_11
   MetaNetX MNXR99841

30. UDP-N-acetylglucosamine diphosphorylase, EC 2.7.7.23
   N-Acetyl-D-glucosamine 1-phosphate + H+ + UTP -> Diphosphate + UDP-N-acetyl-D-glucosamine  (cytosol)
   Genes: k141_13_11
   MetaNetX MNXR105033

31. UDP-N-acetylglucosamine 1-carboxyvinyltransferase, EC 2.5.1.7
   Phosphoenolpyruvate + UDP-N-acetyl-D-glucosamine -> Phosphate + UDP-N-acetyl-3-O-(1-carboxyvinyl)-D-glucosamine  (cytosol)
   Genes: k141_13_38
   Rhea 18681, 18682; KEGG R00660; MetaNetX MNXR105032

32. UDP-N-acetylenolpyruvoylglucosamine reductase, EC 1.3.1.98
   H+ + NADPH + UDP-N-acetyl-3-O-(1-carboxyvinyl)-D-glucosamine -> NADP+ + UDP-N-acetylmuramate  (cytosol)
   Genes: k141_18_5 or k141_37_164
   Rhea 12248, 12249; KEGG R03192; MetaNetX MNXR141027

33. UDP-N-acetylmuramoyl-L-alanine synthetase, EC 6.3.2.8
   L-Alanine + ATP + UDP-N-acetylmuramate -> ADP + H+ + Phosphate + UDP-N-acetylmuramoyl-L-alanine  (cytosol)
   Genes: k141_18_48
   Rhea 23372, 23373; KEGG R03193; MetaNetX MNXR141024

34. UDP-N-acetylmuramoyl-L-alanyl-D-glutamate synthetase, EC 6.3.2.9
   ATP + D-Glutamate + UDP-N-acetylmuramoyl-L-alanine -> ADP + H+ + Phosphate + UDP-N-acetylmuramoyl-L-alanyl-D-glutamate  (cytosol)
   Genes: k141_18_50
   Rhea 16429, 16430; KEGG R02783; MetaNetX MNXR105038

35. UDP-N-acetylmuramoyl-L-alanyl-D-glutamyl-meso-2,6-diaminopimelate synthetase, EC 6.3.2.13
   Meso-2,6-Diaminoheptanedioate + ATP + UDP-N-acetylmuramoyl-L-alanyl-D-glutamate -> ADP + H+ + Phosphate + UDP-N-acetylmuramoyl-L-alanyl-D-gamma-glutamyl-meso-2,6-diaminopimelate  (cytosol)
   Genes: k141_18_53
   MetaNetX MNXR105013

36. UTP-glucose-1-phosphate uridylyltransferase (irreversible), EC 2.7.7.64, 2.7.7.9
   D-Glucose 1-phosphate + H+ + UTP -> Diphosphate + UDPglucose  (cytosol)
   Genes: k141_30_19
   Rhea 19889, 19890; KEGG R00289; MetaNetX MNXR143121

37. Glutamine-fructose-6-phosphate transaminase, EC 2.6.1.16
   D-Fructose 6-phosphate + L-Glutamine -> D-Glucosamine 6-phosphate + L-Glutamate  (cytosol)
   Genes: k141_16_51
   MetaNetX MNXR100107

38. Phosphoglucosamine mutase, EC 5.4.2.10
   D-Glucosamine 1-phosphate <-> D-Glucosamine 6-phosphate  (cytosol)
   Genes: k141_16_50
   Rhea 23424, 23425; KEGG R02060; MetaNetX MNXR102526

39. Glutamate racemase, EC 5.1.1.3
   D-Glutamate <-> L-Glutamate  (cytosol)
   Genes: k141_52_33
   Rhea 12813, 12814; KEGG R00260; MetaNetX MNXR100288

40. Undecaprenyl-diphosphatase
   H2O + Undecaprenyl diphosphate -> H+ + Phosphate + Undecaprenyl phosphate  (cytosol)
   Genes: k141_27_140 or k141_47_51
   Rhea 17069, 17070; MetaNetX MNXR105042

41. Undecaprenyl-diphosphatase (periplasm)
   H2O + Undecaprenyl diphosphate -> H+ + Phosphate + Undecaprenyl phosphate  (extracellular space)
   Genes: k141_27_140
   Rhea 17069, 17070; MetaNetX MNXR105042

42. GDP-mannose phyrophosphatase, EC 3.6.1.-, 3.6.1.21
   GDP-D-mannose + H2O -> GMP + 2 H+ + D-Mannose 1-phosphate  (cytosol)
   Rhea 27978, 27979; KEGG R00881; MetaNetX MNXR100092

43. Mannose-1-phosphate guanylyltransferase (GDP), EC 2.7.7.22
   GDP + H+ + D-Mannose 1-phosphate -> GDP-D-mannose + Phosphate  (cytosol)
   Genes: k141_19_4 or k141_43_568
   Rhea 12905, 12906; KEGG R00883; MetaNetX MNXR101376

Genes: k141_13_58, k141_43_124, k141_18_47, k141_43_209, k141_50_40, k141_13_15, k141_37_214, k141_13_11, k141_30_19, k141_16_51, k141_52_33, k141_19_4, k141_43_568, k141_18_51, k141_16_50, k141_18_53, k141_13_38, k141_18_49, k141_18_50, k141_18_48, k141_18_5, k141_37_164, k141_27_140, k141_47_51, k141_18_52

Subsystem: Cell Envelope Biosynthesis